Glyoxylate and dicarboxylate metabolism - Synechococcus sp. KORDI-49
KEGG pathway synr00630
Organism: Synechococcus sp. KORDI-49 (Prokaryotes > Bacteria > Cyanobacteriota > Synechococcus)
Derived from the reference map by orthology, which does not show that the pathway is active here.
Class: Metabolism > Carbohydrate metabolism

Photorespiration (module M00532, partly present):
(1) D-Ribulose 1,5-bisphosphate => 2-Phosphoglycolate + 3-Phospho-D-glycerate. D-Ribulose 1,5-bisphosphate + Oxygen <=> 3-Phospho-D-glycerate + 2-Phosphoglycolate (R03140, EC 4.1.1.39). Catalysed by ribulose-bisphosphate carboxylase large chain: rbcL (KR49_12850); ribulose-bisphosphate carboxylase small chain: KR49_12855.
(2) 2-Phosphoglycolate => Glycolate. 2-Phosphoglycolate + H2O <=> Glycolate + Orthophosphate (R01334, EC 3.1.3.18). Catalysed by phosphoglycolate phosphatase: KR49_11375.
(3) Glycolate + Oxygen <=> Glyoxylate + Hydrogen peroxide (R00475, EC 1.1.3.15). Catalysed by glycolate dehydrogenase FAD-linked subunit: KR49_12385; glycolate dehydrogenase FAD-binding subunit: KR49_09755; glycolate dehydrogenase iron-sulfur subunit: KR49_09765.
(4) Hydrogen peroxide => Oxygen. Reaction R00009. No gene is listed for this step.
(5) From the product of step 3: Glyoxylate + L-Glutamate => 2-Oxoglutarate + Glycine. Glycine + 2-Oxoglutarate <=> Glyoxylate + L-Glutamate (R00372, EC 2.6.1.44). Catalysed by alanine-glyoxylate transaminase / serine-glyoxylate transaminase / serine-pyruvate transaminase: KR49_02915.
  Alternative to step 5: Glyoxylate => Glycine. L-Alanine + Glyoxylate <=> Pyruvate + Glycine (R00369, EC 2.6.1.44). Catalysed by alanine-glyoxylate transaminase / serine-glyoxylate transaminase / serine-pyruvate transaminase: KR49_02915.
(6) Glycine => L-Serine. 5,10-Methylenetetrahydrofolate + Glycine + H2O <=> Tetrahydrofolate + L-Serine (R00945, EC 2.1.2.1). Catalysed by glycine hydroxymethyltransferase: KR49_10240.
(7) L-Serine + Glyoxylate <=> Hydroxypyruvate + Glycine (R00588, EC 2.6.1.45). Catalysed by alanine-glyoxylate transaminase / serine-glyoxylate transaminase / serine-pyruvate transaminase: KR49_02915.
(8) Hydroxypyruvate => D-Glycerate. Reaction R01388 or R01392. No gene is listed for this step.
(9) D-Glycerate => 3-Phospho-D-glycerate. ATP + D-Glycerate <=> ADP + 3-Phospho-D-glycerate (R01514, EC 2.7.1.31). Catalysed by D-glycerate 3-kinase: KR49_02300.
(10) From the product of step 7: Glycine => Ammonia. Glycine + Tetrahydrofolate + NAD+ <=> 5,10-Methylenetetrahydrofolate + Ammonia + CO2 + NADH + H+ (R01221, EC 1.4.1.27). Catalysed by glycine cleavage system P protein (glycine dehydrogenase): KR49_08185; dihydrolipoyl dehydrogenase: KR49_13665; glycine cleavage system T protein (aminomethyltransferase): KR49_08410; glycine cleavage system H protein: KR49_08190.

Further reactions:
  Acetyl-CoA + Oxaloacetate <=> Citrate. Citrate + CoA <=> Acetyl-CoA + H2O + Oxaloacetate (R00351, EC 2.3.3.5). Catalysed by 2-methylcitrate synthase: KR49_07655.
  Citrate <=> cis-Aconitate. Citrate <=> cis-Aconitate + H2O (R01325, EC 4.2.1.3). Catalysed by aconitate hydratase 2 / 2-methylisocitrate dehydratase: KR49_08775.
  cis-Aconitate <=> Isocitrate. Isocitrate <=> cis-Aconitate + H2O (R01900, EC 4.2.1.3). Catalysed by aconitate hydratase 2 / 2-methylisocitrate dehydratase: KR49_08775.
  Glycolate => Glyoxylate. Glycolate + Acceptor <=> Glyoxylate + Reduced acceptor (R00476, EC 1.1.99.14). Catalysed by glycolate dehydrogenase FAD-linked subunit: KR49_12385; glycolate dehydrogenase FAD-binding subunit: KR49_09755; glycolate dehydrogenase iron-sulfur subunit: KR49_09765.
  L-Glutamate => L-Glutamine. ATP + L-Glutamate + Ammonia <=> ADP + Orthophosphate + L-Glutamine (R00253, EC 6.3.1.2). Catalysed by glutamine synthetase: KR49_02925.
  L-Glutamine + 2-Oxoglutarate => L-Glutamate. 2 L-Glutamate + 2 Oxidized ferredoxin <=> L-Glutamine + 2-Oxoglutarate + 2 Reduced ferredoxin + 2 H+ (R00021, EC 1.4.7.1). Catalysed by glutamate synthase (ferredoxin): KR49_10635.
  Acetate => Acetyl-CoA. ATP + Acetate + CoA <=> AMP + Diphosphate + Acetyl-CoA (R00235, EC 6.2.1.1). Catalysed by acetyl-CoA synthetase: KR49_03230.
  4-Hydroxy-2-oxoglutarate <=> Pyruvate + Glyoxylate (R00470, EC 4.1.3.42). Catalysed by 2-dehydro-3-deoxyphosphogluconate aldolase / (4S)-4-hydroxy-2-oxoglutarate aldolase: KR49_10500.
  N-Formylderivatives => Formate. Formamide + H2O <=> Formate + Ammonia (R00524, EC 3.5.1.49). Catalysed by formamidase: amiF (KR49_08520).
  N-Formylderivatives => Formate. 10-Formyltetrahydrofolate + H2O <=> Formate + Tetrahydrofolate (R00944, EC 3.5.1.10). Catalysed by formyltetrahydrofolate deformylase: KR49_08795.

Modules complete in this genome:
  Glycine cleavage system (M00621)
